iCTH665 (maranasgroup/iCTH669): Amino sugar and nucleotide sugar metabolism
Organism: an organism or community that the file does not name
6 reactions and 7 genes.
The model file names no subsystems; reactions are grouped by the subsystem or pathway that their identifiers have in BiGG, VMH, KEGG or MetaCyc, so a group may be only a fragment of its pathway.

1. UDP-glucuronate 5-epimerase (UGE2), EC 5.1.3.12
   UDPglucuronate_c ⇌ UDP-L-iduronate  (cytosol)
   Genes: GenBank_NAD__dependent_epimerase/dehydratase_Clo1313_1999 or GenBank_NAD__dependent_epimerase/dehydratase_Clo1313_0892

2. CTP:N-glycoloylneuraminate cytidylyltransferase (ACGNMCT), EC 2.7.7.43
   NeuNGc + CTP_c → CMP-NeuNGc + PPi_c  (cytosol)
   Genes: GenBank_acylneuraminate_cytidylyltransferase_Clo1313_0228

3. UTP:N-acetyl-alpha-D-glucosamine-1-phosphate uridylyltransferase (UAGP2UAG), EC 2.7.7.23
   N Acetyl D glucosamine1 phosphate c + UTP_c + H plus c → PPi_c + UDP N acetylglucosamine c  (cytosol)
   Genes: GenBank_UDP__N__acetylglucosamine_pyrophosphorylase_Clo1313_0217

4. UDP-N-acetylmuramate:NAD+ oxidoreductase (UACMUOR), EC 1.1.1.158
   H plus c + NADH_c + UDP N acetylglucosamine enolpyruvate c → NAD_c + UDP MurNAc c  (cytosol)
   Genes: GenBank_UDP__N__acetylenolpyruvoylglucosamine_reductase_Clo1313_2119

5. UDP-N-acetyl-D-galactosamine dehydrogenase (UAGDH), EC 1.1.1.-
   H2O_c + 2 NAD_c + UDP N acetyl D galactosamine c ⇌ 3 H plus c + 2 NADH_c + UDP N acetyl D galactosaminuronic acid c  (cytosol)
   Genes: GenBank_nucleotide_sugar_dehydrogenase_Clo1313_3003

6. CDP 4 dehydro 6 deoxyglucose reductase (NADP) (CDP4D6DGLCRx2), EC 1.17.1.1
   CDP 4 dehydro 6 deoxy D glucose c + H plus c + NADPH_c → CDP 4 dehydro 3 6 dideoxy D glucose c + H2O_c + NADP_c  (cytosol)
   Genes: GenBank_DegT/DnrJ/EryC1/StrS_aminotransferase_Clo1313_0145

Genes: GenBank_UDP__N__acetylglucosamine_pyrophosphorylase_Clo1313_0217, GenBank_NAD__dependent_epimerase/dehydratase_Clo1313_1999, GenBank_NAD__dependent_epimerase/dehydratase_Clo1313_0892, GenBank_UDP__N__acetylenolpyruvoylglucosamine_reductase_Clo1313_2119, GenBank_DegT/DnrJ/EryC1/StrS_aminotransferase_Clo1313_0145, GenBank_acylneuraminate_cytidylyltransferase_Clo1313_0228, GenBank_nucleotide_sugar_dehydrogenase_Clo1313_3003